One subsystem of blankName (saracardoso/Metabolic_Models), a genome-scale metabolic model of Homo sapiens: 33 reactions and 47 genes.

1. MAR01568, EC 1.2.1.4, 1.2.1.5
   acetaldehyde + H2O + NAD+ => acetate + 2 H+ + NADH  (cytosol)
   Genes: ALDH3B1 or ALDH3A1 or ALDH3B2 or ALDH1A3
   Evidence: PMID 11790142, 2060039, 2549038, 4387261, 8155713, 8328987 Closed in the default model.

2. MAR04087, EC 1.1.1.38, 1.1.1.39
   malate + NAD+ => CO2 + NADH + pyruvate  (mitochondria)
   Genes: ME2 or ME3
   Evidence: PMID 15989682, 16171388, 4407365, 4778267, 7757881, 8106447 Closed in the default model.

3. MAR04143, EC 6.4.1.1
   ATP + HCO3- + pyruvate => ADP + H+ + OAA + Pi  (mitochondria)
   Genes: PC
   Evidence: PMID 12437512, 7918683

4. MAR04103, EC 4.1.1.32
   GTP + OAA => CO2 + GDP + PEP  (mitochondria)
   Genes: PCK2
   Evidence: PMID 11851336, 14505680, 728402, 8325643, 8645161 Closed in the default model.

5. MAR04280, EC 1.1.1.27
   H+ + NADH + pyruvate <=> L-lactate + NAD+  (mitochondria)
   Genes: LDHB or LDHA or UEVLD or LDHC or LDHAL6A or LDHAL6B
   Evidence: PMID 12042361, 17045662, 7449128, 9927705, 18253497

6. MAR04089, EC 1.1.1.38, 1.1.1.40
   malate + NADP+ => CO2 + NADPH + pyruvate  (cytosol)
   Genes: RWDD2A or ME1
   Evidence: PMID 15989682, 16171388, 1935931, 4407365, 4778267, 7757881, 8106447 Closed in the default model.

7. MAR08512, EC 1.1.2.4
   D-lactate + NAD+ <=> H+ + NADH + pyruvate  (cytosol)
   Genes: LDHD

8. MAR04091, EC 1.1.1.38, 1.1.1.40
   malate + NADP+ => CO2 + NADPH + pyruvate  (mitochondria)
   Genes: ME2 or ME3
   Evidence: PMID 15989682, 16171388, 1935931, 4407365, 4778267, 7757881, 8106447 Closed in the default model.

9. MAR04093, EC 3.1.2.1
   acetyl-CoA + H2O => acetate + CoA + H+  (cytosol)
   Genes: ACOT12
   Evidence: PMID 11322891, 12545200, 16951743, 34392, 6151837, 7696329 Closed in the default model.

10. MAR04095, EC 3.1.2.1
   acetyl-CoA + H2O => acetate + CoA + H+  (mitochondria)
   Genes: ACOT12
   Evidence: PMID 11322891, 12545200, 16951743, 34392, 6151837, 7696329 Closed in the default model.

11. MAR04101, EC 4.1.1.32
   GTP + OAA => CO2 + GDP + PEP  (cytosol)
   Genes: PCK1
   Evidence: PMID 11851336, 14505680, 728402, 8325643, 8645161 Closed in the default model.

12. MAR04193, EC 2.7.1.40
   CDP + H+ + PEP => CTP + pyruvate  (cytosol)
   Genes: PKM or PKLR
   Evidence: PMID 1009117, 7154942

13. MAR08498
   acetone + H+ + NADPH + O2 => H2O + hydroxyacetone + NADP+  (cytosol)
   Genes: CYP2E1 Closed in the default model.

14. MAR08499
   H+ + hydroxyacetone + NADPH + O2 => 2 H2O + methylglyoxal + NADP+  (cytosol)
   Genes: CYP2E1 Closed in the default model.

15. MAR03853, EC 4.4.1.5
   GSH + methylglyoxal => (R)-S-lactoylglutathione  (cytosol)
   Genes: GLO1 or GLOD4

16. MAR03857, EC 3.1.2.6
   (R)-S-lactoylglutathione + H2O => D-lactate + GSH + H+  (cytosol)
   Genes: HAGH or HAGHL

17. MAR03859, EC 1.1.2.4
   D-lactate [cytosol] + 2 ferricytochrome C [mitochondria] => 2 ferrocytochrome C [mitochondria] + 2 H+ [cytosol] + pyruvate [cytosol]
   Genes: LDHD or CYB5D1 Closed in the default model.

18. MAR08502, EC 1.1.1.1
   (R)-S-lactoylglutathione + H+ + NADH <=> D-lactaldehyde + GSH + NAD+  (cytosol)
   Genes: ADHFE1 or ADH6 or ADH1A or ADH7 or ADH1B or ADH5 or ADH4 or ADH1C

19. MAR08504, EC 1.2.1.3
   D-lactaldehyde + H2O + NAD+ => D-lactate + 2 H+ + NADH  (cytosol)
   Genes: ALDH3A2 or ALDH2 or ALDH1B1 or ALDH9A1 or ALDH7A1 Closed in the default model.

20. MAR08509, EC 1.1.1.21, 1.1.1.2
   D-lactaldehyde + H+ + NADPH => NADP+ + propane-1,2-diol  (cytosol)
   Genes: AKR7A2 or AKR1B1 or AKR1A1

21. MAR08507
   NAD+ + propane-1,2-diol => D-lactaldehyde + H+ + NADH  (cytosol)
   Genes: ADHFE1 or ADH6 or PTGR3 or ADH1A or ADH7 or ADH1B or ADH5 or ADH4 or ADH1C Closed in the default model.

22. MAR08508
   NAD+ + propane-1,2-diol => H+ + lactaldehyde + NADH  (cytosol)
   Genes: ADHFE1 or ADH6 or PTGR3 or ADH1A or ADH7 or ADH1B or ADH5 or ADH4 or ADH1C Closed in the default model.

23. MAR03855, EC 1.1.1.21
   H+ + lactaldehyde + NADPH => NADP+ + propane-1,2-diol  (cytosol)
   Genes: AKR1B1 or AKR1B10 Closed in the default model.

24. MAR08503, EC 1.2.1.4, 1.2.1.5
   H2O + lactaldehyde + NAD+ => 2 H+ + L-lactate + NADH  (cytosol)
   Genes: ALDH3B1 or ALDH3A2 or ALDH3A1 or ALDH3B2 or ALDH9A1 or ALDH7A1 or ALDH1A3 Closed in the default model.

25. MAR08514, EC 1.1.2.4
   2 ferricytochrome C [mitochondria] + L-lactate [cytosol] => 2 ferrocytochrome C [mitochondria] + 2 H+ [cytosol] + pyruvate [cytosol]
   Genes: LDHD or CYB5D1 Closed in the default model.

26. MAR03854, EC 1.1.1.21
   H+ + methylglyoxal + NADH => lactaldehyde + NAD+  (cytosol)
   Genes: AKR1B1 or AKR1B10 Closed in the default model.

27. MAR08497, EC 1.1.1.21, 1.1.1.2
   H+ + methylglyoxal + NADPH => hydroxyacetone + NADP+  (cytosol)
   Genes: AKR7A2 or AKR1B1 or AKR1A1 Closed in the default model.

28. MAR08500, EC 1.1.1.21, 1.1.1.2
   H+ + hydroxyacetone + NADPH => NADP+ + propane-1,2-diol  (cytosol)
   Genes: AKR7A2 or AKR1B1 or AKR1A1 Closed in the default model.

29. MAR08501, EC 1.1.1.79, 1.1.1.81
   H+ + methylglyoxal + NADPH => D-lactaldehyde + NADP+  (cytosol)
   Genes: GRHPR Closed in the default model.

30. MAR08506, EC 1.2.1.3
   H2O + lactaldehyde + NAD+ => 2 H+ + L-lactate + NADH  (mitochondria)
   Genes: ALDH3A2 or ALDH2 or ALDH1B1 or ALDH9A1 or ALDH7A1 Closed in the default model.

31. MAR08511, EC 3.1.2.6
   (R)-S-lactoylglutathione + H2O => D-lactate + GSH + H+  (mitochondria)
   Genes: HAGH or HAGHL

32. MAR08516
   DHAP => methylglyoxal + Pi  (cytosol)
   Genes: AUH Closed in the default model.

33. MAR08517, EC 4.2.3.3
   GAP => methylglyoxal + Pi  (cytosol) Closed in the default model.

Subsystem: Pyruvate metabolism